One subsystem of KBase model GCF_000224085.1, a genome-scale metabolic model of Allomuricauda ruestringensis DSM 13258: 4 reactions and 6 genes.
The model file names no subsystems; reactions are grouped by the subsystem or pathway that their identifiers have in BiGG, VMH, KEGG or MetaCyc, so a group may be only a fragment of its pathway.

1. nitric-oxide:oxidized azurin oxidoreductase, EC 1.7.2.1
   H2O + NO + Oxidized azurin <=> 2 H+ + Nitrite + Reduced azurin  (cytosol)
   Genes: MURRU_RS13250

2. ammonium-hydroxide:NADP+ oxidoreductase, EC 1.6.6.-, 1.7.1.15, 1.7.1.4
   3 NADH + 5 H+ + Nitrite => 2 H2O + 3 NAD + NH3  (cytosol)
   Genes: MURRU_RS04560 or (MURRU_RS13575 and MURRU_RS13580 and MURRU_RS13605)

3. Nitrite reductase (NAD(P)H), EC 1.7.1.4
   3 NADPH + 5 H+ + Nitrite => 2 H2O + 3 NADP + NH3  (cytosol)
   Genes: (MURRU_RS13575 and MURRU_RS13580) or MURRU_RS04560

4. carbonate hydro-lyase (carbon-dioxide-forming), EC 4.2.1.1
   H+ + H2CO3 <=> H2O + CO2  (cytosol)
   Genes: MURRU_RS05835

Subsystem: Nitrogen metabolism